A KEGG organism pathway
Organism: Pseudomonas entomophila (Prokaryotes > Bacteria > other Gammaproteobacteria > Pseudomonas) (part 3 of 10)
Projected from a reference pathway through KEGG orthologs, so not all of it need apply to this organism.

## Reaction sequence 18
(1) Benzoate <=> (1R,6S)-1,6-Dihydroxycyclohexa-2,4-diene-1-carboxylate. Benzoate + NADH + H+ + Oxygen <=> (1R,6S)-1,6-Dihydroxycyclohexa-2,4-diene-1-carboxylate + NAD+ (R05621, EC 1.14.12.10). Catalysed by benzoate/toluate 1,2-dioxygenase subunit alpha: benA (PSEEN3143); benzoate/toluate 1,2-dioxygenase subunit beta: benB (PSEEN3142); benzoate/toluate 1,2-dioxygenase reductase component: benC (PSEEN3141).
(2) (1R,6S)-1,6-Dihydroxycyclohexa-2,4-diene-1-carboxylate <=> Catechol. (1R,6S)-1,6-Dihydroxycyclohexa-2,4-diene-1-carboxylate + NAD+ <=> Catechol + NADH + CO2 + H+ (R00813, EC 1.3.1.25). Catalysed by dihydroxycyclohexadiene carboxylate dehydrogenase: benD (PSEEN3140).
(3) New starting compound: Toluate <=> cis-1,2-Dihydroxy-4-methylcyclohexa-3,5-diene-1-carboxylate. Toluate + Oxygen + NADH + H+ <=> cis-1,2-Dihydroxy-4-methylcyclohexa-3,5-diene-1-carboxylate + NAD+ (R05290, EC 1.14.12.-). Catalysed by benzoate/toluate 1,2-dioxygenase subunit alpha: benA; benzoate/toluate 1,2-dioxygenase subunit beta: benB; benzoate/toluate 1,2-dioxygenase reductase component: benC.
(4) cis-1,2-Dihydroxy-4-methylcyclohexa-3,5-diene-1-carboxylate <=> 4-Methylcatechol. cis-1,2-Dihydroxy-4-methylcyclohexa-3,5-diene-1-carboxylate + NAD+ <=> 4-Methylcatechol + CO2 + NADH + H+ (R05292, EC 1.3.1.67). Catalysed by dihydroxycyclohexadiene carboxylate dehydrogenase: benD.
(5) New starting compound: o-Toluate <=> 1,2-Dihydroxy-6-methylcyclohexa-3,5-dienecarboxylate. o-Toluate + Oxygen + NADH + H+ <=> 1,2-Dihydroxy-6-methylcyclohexa-3,5-dienecarboxylate + NAD+ (R05428, EC 1.14.12.-). Catalysed by benzoate/toluate 1,2-dioxygenase subunit alpha: benA; benzoate/toluate 1,2-dioxygenase subunit beta: benB; benzoate/toluate 1,2-dioxygenase reductase component: benC.
(6) 1,2-Dihydroxy-6-methylcyclohexa-3,5-dienecarboxylate <=> 2,3-Dihydroxytoluene. 1,2-Dihydroxy-6-methylcyclohexa-3,5-dienecarboxylate + NAD+ <=> 2,3-Dihydroxytoluene + NADH + CO2 + H+ (R05314, EC 1.3.1.68). Catalysed by dihydroxycyclohexadiene carboxylate dehydrogenase: benD.
(7) New starting compound: m-Methylbenzoate <=> 1,6-Dihydroxy-5-methylcyclohexa-2,4-dienecarboxylate. m-Methylbenzoate + NADH + Oxygen + H+ <=> 1,6-Dihydroxy-5-methylcyclohexa-2,4-dienecarboxylate + NAD+ (R05665, EC 1.14.12.-). Catalysed by benzoate/toluate 1,2-dioxygenase subunit alpha: benA; benzoate/toluate 1,2-dioxygenase subunit beta: benB; benzoate/toluate 1,2-dioxygenase reductase component: benC.
(8) 1,6-Dihydroxy-5-methylcyclohexa-2,4-dienecarboxylate <=> 2,3-Dihydroxytoluene. 1,6-Dihydroxy-5-methylcyclohexa-2,4-dienecarboxylate + NAD+ <=> 2,3-Dihydroxytoluene + CO2 + NADH + H+ (R05309, EC 1.3.1.-). Catalysed by dihydroxycyclohexadiene carboxylate dehydrogenase: benD.

## Reaction sequence 19
(1) L-Glutamyl-tRNA(Glu) <=> (S)-4-Amino-5-oxopentanoate. Reaction R04109 (hemA), as in step 2 of reaction sequence 7.
(2) (S)-4-Amino-5-oxopentanoate <=> 5-Aminolevulinate. Reaction R02272 (hemL), as in step 3 of reaction sequence 7.
(3) 5-Aminolevulinate <=> Porphobilinogen. Reaction R00036 (hemB), as in step 4 of reaction sequence 7.
(4) Porphobilinogen <=> Hydroxymethylbilane. Reaction R00084 (hemC), as in step 5 of reaction sequence 7.
(5) Hydroxymethylbilane <=> Uroporphyrinogen III. Reaction R03165 (hemD), as in step 6 of reaction sequence 7.
(6) Uroporphyrinogen III <=> Precorrin 2. 2 S-Adenosyl-L-methionine + Uroporphyrinogen III <=> 2 S-Adenosyl-L-homocysteine + Precorrin 2 (R03194, EC 2.1.1.107). Catalysed by uroporphyrin-III C-methyltransferase / precorrin-2 dehydrogenase / sirohydrochlorin ferrochelatase: cysG (PSEEN2217); uroporphyrin-III C-methyltransferase: PSEEN5351.
(7) Precorrin 2 <=> Sirohydrochlorin. Precorrin 2 + NAD+ <=> Sirohydrochlorin + NADH + H+ (R03947, EC 1.3.1.76). Catalysed by uroporphyrin-III C-methyltransferase / precorrin-2 dehydrogenase / sirohydrochlorin ferrochelatase: cysG.
(8) Sirohydrochlorin <=> Siroheme. Siroheme + 2 H+ <=> Fe2+ + Sirohydrochlorin (R02864, EC 4.99.1.4). Catalysed by uroporphyrin-III C-methyltransferase / precorrin-2 dehydrogenase / sirohydrochlorin ferrochelatase: cysG.

## Reaction sequence 20
(1) GTP <=> Formamidopyrimidine nucleoside triphosphate. GTP + H2O <=> Formamidopyrimidine nucleoside triphosphate (R00428, EC 3.5.4.16). Catalysed by GTP cyclohydrolase IA: folE2 (PSEEN1521), PSEEN2519; GTP cyclohydrolase IB: PSEEN5515.
(2) Formamidopyrimidine nucleoside triphosphate <=> 2,5-Diaminopyrimidine nucleoside triphosphate. Formamidopyrimidine nucleoside triphosphate + H2O <=> 2,5-Diaminopyrimidine nucleoside triphosphate + Formate (R05046, EC 3.5.4.16). Catalysed by GTP cyclohydrolase IA: folE2, PSEEN2519; GTP cyclohydrolase IB: PSEEN5515.
(3) 2,5-Diaminopyrimidine nucleoside triphosphate <=> 2,5-Diamino-6-(5'-triphosphoryl-3',4'-trihydroxy-2'-oxopentyl)-amino-4-oxopyrimidine (R05048, EC 3.5.4.16). Catalysed by GTP cyclohydrolase IA: folE2, PSEEN2519; GTP cyclohydrolase IB: PSEEN5515.
(4) 2,5-Diamino-6-(5'-triphosphoryl-3',4'-trihydroxy-2'-oxopentyl)-amino-4-oxopyrimidine <=> 7,8-Dihydroneopterin 3'-triphosphate. 7,8-Dihydroneopterin 3'-triphosphate + H2O <=> 2,5-Diamino-6-(5'-triphosphoryl-3',4'-trihydroxy-2'-oxopentyl)-amino-4-oxopyrimidine (R04639, EC 3.5.4.16). Catalysed by GTP cyclohydrolase IA: folE2, PSEEN2519; GTP cyclohydrolase IB: PSEEN5515.
(5) 7,8-Dihydroneopterin 3'-triphosphate <=> 6-Carboxy-5,6,7,8-tetrahydropterin. 7,8-Dihydroneopterin 3'-triphosphate + H2O <=> 6-Carboxy-5,6,7,8-tetrahydropterin + Acetaldehyde + Triphosphate (R09959, EC 4.1.2.50). Catalysed by 6-pyruvoyltetrahydropterin/6-carboxytetrahydropterin synthase: PSEEN1910, PSEEN2520.
(6) 6-Carboxy-5,6,7,8-tetrahydropterin <=> 7-Carboxy-7-carbaguanine. 6-Carboxy-5,6,7,8-tetrahydropterin <=> 7-Carboxy-7-carbaguanine + Ammonia (R10002, EC 4.3.99.3). Catalysed by 7-carboxy-7-deazaguanine synthase: PSEEN2518, PSEEN4084.
(7) 7-Carboxy-7-carbaguanine <=> 7-Cyano-7-carbaguanine. 2 ATP + Ammonia + 7-Carboxy-7-carbaguanine <=> 2 AMP + 2 Diphosphate + 7-Cyano-7-carbaguanine (R09978, EC 6.3.4.20). Catalysed by 7-cyano-7-deazaguanine synthase: conserved hypothetical protein (PSEEN4083).
(8) 7-Cyano-7-carbaguanine <=> 7-Aminomethyl-7-carbaguanine. 7-Aminomethyl-7-carbaguanine + 2 NADP+ <=> 7-Cyano-7-carbaguanine + 2 NADPH + 2 H+ (R07605, EC 1.7.1.13). Catalysed by 7-cyano-7-deazaguanine reductase: PSEEN3702.

## Reaction sequence 21
(1) Phosphoenolpyruvate + D-Erythrose 4-phosphate <=> 2-Dehydro-3-deoxy-D-arabino-heptonate 7-phosphate. Phosphoenolpyruvate + D-Erythrose 4-phosphate + H2O <=> 2-Dehydro-3-deoxy-D-arabino-heptonate 7-phosphate + Orthophosphate (R01826, EC 2.5.1.54). Catalysed by 3-deoxy-7-phosphoheptulonate synthase: PSEEN1570, aro (PSEEN1891), aroF-2 (PSEEN3146).
(2) 2-Dehydro-3-deoxy-D-arabino-heptonate 7-phosphate <=> 3-Dehydroquinate. 2-Dehydro-3-deoxy-D-arabino-heptonate 7-phosphate <=> 3-Dehydroquinate + Orthophosphate (R03083, EC 4.2.3.4). Catalysed by 3-dehydroquinate synthase: aroB (PSEEN0335), PSEEN2474, PSEEN2641.
(3) 3-Dehydroquinate <=> 3-Dehydroshikimate. 3-Dehydroquinate <=> 3-Dehydroshikimate + H2O (R03084, EC 4.2.1.10). Catalysed by 3-dehydroquinate dehydratase II: aroQ-2 (PSEEN2021), aroQ-1 (PSEEN4855).
(4) 3-Dehydroshikimate <=> Shikimate. Shikimate + NADP+ <=> 3-Dehydroshikimate + NADPH + H+ (R02413, EC 1.1.1.25). Catalysed by shikimate dehydrogenase: aroE (PSEEN0031), PSEEN3214.
(5) Shikimate <=> Shikimate 3-phosphate. ATP + Shikimate <=> ADP + Shikimate 3-phosphate (R02412, EC 2.7.1.71). Catalysed by shikimate kinase: aroK (PSEEN0334).
(6) Shikimate 3-phosphate <=> 5-O-(1-Carboxyvinyl)-3-phosphoshikimate. Phosphoenolpyruvate + Shikimate 3-phosphate <=> Orthophosphate + 5-O-(1-Carboxyvinyl)-3-phosphoshikimate (R03460, EC 2.5.1.19). Catalysed by cyclohexadieny/prephenate dehydrogenase / 3-phosphoshikimate 1-carboxyvinyltransferase: PSEEN1490.
(7) 5-O-(1-Carboxyvinyl)-3-phosphoshikimate <=> Chorismate. 5-O-(1-Carboxyvinyl)-3-phosphoshikimate <=> Chorismate + Orthophosphate (R01714, EC 4.2.3.5). Catalysed by chorismate synthase: aroC (PSEEN1529).

## Reaction sequence 22
(1) D-Erythrose 4-phosphate <=> 4-Phospho-D-erythronate. D-Erythrose 4-phosphate + NAD+ + H2O <=> 4-Phospho-D-erythronate + NADH + H+ (R01825, EC 1.2.1.72). Catalysed by D-erythrose 4-phosphate dehydrogenase: epd (PSEEN5023).
(2) 4-Phospho-D-erythronate <=> 2-Oxo-3-hydroxy-4-phosphobutanoate. 4-Phospho-D-erythronate + NAD+ <=> 2-Oxo-3-hydroxy-4-phosphobutanoate + NADH + H+ (R04210, EC 1.1.1.290). Catalysed by erythronate-4-phosphate dehydrogenase: pdxB (PSEEN3753).
(3) 2-Oxo-3-hydroxy-4-phosphobutanoate <=> O-Phospho-4-hydroxy-L-threonine. O-Phospho-4-hydroxy-L-threonine + 2-Oxoglutarate <=> 2-Oxo-3-hydroxy-4-phosphobutanoate + L-Glutamate (R05085, EC 2.6.1.52). Catalysed by phosphoserine aminotransferase: serC (PSEEN1488).
(4) O-Phospho-4-hydroxy-L-threonine <=> 2-Amino-3-oxo-4-phosphonooxybutyrate. O-Phospho-4-hydroxy-L-threonine + NAD+ <=> 2-Amino-3-oxo-4-phosphonooxybutyrate + NADH + H+ (R05681, EC 1.1.1.262). Catalysed by 4-hydroxythreonine-4-phosphate dehydrogenase: pdxA (PSEEN0429).
(5) 2-Amino-3-oxo-4-phosphonooxybutyrate <=> 3-Amino-2-oxopropyl phosphate. 2-Amino-3-oxo-4-phosphonooxybutyrate <=> 3-Amino-2-oxopropyl phosphate + CO2 (R07406, EC 1.1.1.262). Catalysed by 4-hydroxythreonine-4-phosphate dehydrogenase: pdxA.
(6) 3-Amino-2-oxopropyl phosphate <=> Pyridoxine phosphate. 3-Amino-2-oxopropyl phosphate + 1-Deoxy-D-xylulose 5-phosphate <=> Pyridoxine phosphate + Orthophosphate + 2 H2O (R05838, EC 2.6.99.2). Catalysed by pyridoxine 5-phosphate synthase: pdxJ (PSEEN4287).
(7) Pyridoxine phosphate <=> Pyridoxal phosphate. Pyridoxine phosphate + Oxygen <=> Hydrogen peroxide + Pyridoxal phosphate (R00278, EC 1.4.3.5). Catalysed by pyridoxamine 5'-phosphate oxidase: PSEEN1277.

## Reaction sequence 23
(1) Betaine <=> N,N-Dimethylglycine. Betaine + NADH + H+ + Oxygen <=> N,N-Dimethylglycine + NAD+ + Formaldehyde + H2O (R13016, EC 1.14.13.251). Catalysed by glycine betaine monooxygenase A: PSEEN5169; glycine betaine monooxygenase B: PSEEN5168.
(2) N,N-Dimethylglycine <=> Sarcosine. N,N-Dimethylglycine + 2 Oxidized ferredoxin + H2O <=> Sarcosine + Formaldehyde + 2 Reduced ferredoxin + 2 H+ (R13028, EC 1.5.7.3). Catalysed by N,N-dimethylglycine/sarcosine dehydrogenase: PSEEN5176; N,N-dimethylglycine/sarcosine dehydrogenase ferredoxin subunit: PSEEN5175; N,N-dimethylglycine/sarcosine catabolism electron transfer flavoprotein subunit alpha: PSEEN5174; N,N-dimethylglycine/sarcosine catabolism electron transfer flavoprotein subunit beta: PSEEN5173.
(3) Sarcosine <=> Glycine. Sarcosine + H2O + Oxygen <=> Glycine + Formaldehyde + Hydrogen peroxide (R00610, EC 1.5.3.1). Catalysed by sarcosine oxidase, subunit alpha: soxA (PSEEN5159); sarcosine oxidase, subunit beta: soxB (PSEEN5161); sarcosine oxidase, subunit delta: soxD (PSEEN5160); sarcosine oxidase, subunit gamma: soxG (PSEEN5158). Alternatively: Sarcosine + Tetrahydrofolate + Oxygen <=> Glycine + 5,10-Methylenetetrahydrofolate + Hydrogen peroxide (R12967, EC 1.5.3.24). Catalysed by sarcosine oxidase, subunit alpha: soxA; sarcosine oxidase, subunit beta: soxB; sarcosine oxidase, subunit delta: soxD; sarcosine oxidase, subunit gamma: soxG. Alternatively: Sarcosine + 2 Oxidized ferredoxin + H2O <=> Glycine + Formaldehyde + 2 Reduced ferredoxin + 2 H+ (R13029, EC 1.5.7.3). Catalysed by N,N-dimethylglycine/sarcosine dehydrogenase: PSEEN5176; N,N-dimethylglycine/sarcosine dehydrogenase ferredoxin subunit: PSEEN5175; N,N-dimethylglycine/sarcosine catabolism electron transfer flavoprotein subunit alpha: PSEEN5174; N,N-dimethylglycine/sarcosine catabolism electron transfer flavoprotein subunit beta: PSEEN5173.
(4) Glycine <=> L-Serine. 5,10-Methylenetetrahydrofolate + Glycine + H2O <=> Tetrahydrofolate + L-Serine (R00945, EC 2.1.2.1). Catalysed by glycine hydroxymethyltransferase: glyA-1 (PSEEN0806), glyA-3 (PSEEN3863), glyA-2 (PSEEN5162).
(5) L-Serine <=> Pyruvate. L-Serine <=> Pyruvate + Ammonia (R00220, EC 4.3.1.17, 4.3.1.19). Catalysed by L-serine dehydratase: sda-3 (PSEEN2454), sdaA-2 (PSEEN4437), sdaA (PSEEN5187); threonine dehydratase: ilvA-1 (PSEEN2960), PSEEN3999, PSEEN5013, ilvA-2 (PSEEN5242); L-serine/L-threonine ammonia-lyase: PSEEN2008.

## Reaction sequence 24
(1) D-Fructose 6-phosphate <=> D-Glucosamine 6-phosphate. L-Glutamine + D-Fructose 6-phosphate <=> L-Glutamate + D-Glucosamine 6-phosphate (R00768, EC 2.6.1.16). Catalysed by glutamine---fructose-6-phosphate transaminase (isomerizing): PSEEN4381, glmS (PSEEN5537).
(2) D-Glucosamine 6-phosphate <=> alpha-D-Glucosamine 1-phosphate. alpha-D-Glucosamine 1-phosphate <=> D-Glucosamine 6-phosphate (R02060, EC 5.4.2.10). Catalysed by phosphoglucosamine mutase: glmM (PSEEN0789).
(3) alpha-D-Glucosamine 1-phosphate <=> N-Acetyl-alpha-D-glucosamine 1-phosphate. Acetyl-CoA + alpha-D-Glucosamine 1-phosphate <=> CoA + N-Acetyl-alpha-D-glucosamine 1-phosphate (R05332, EC 2.3.1.157). Catalysed by bifunctional UDP-N-acetylglucosamine pyrophosphorylase / glucosamine-1-phosphate N-acetyltransferase: glmU (PSEEN5540); glucosamine-1-phosphate N-acetyltransferase: putative transferase (PSEEN4849).
(4) N-Acetyl-alpha-D-glucosamine 1-phosphate <=> UDP-N-acetyl-alpha-D-glucosamine. UTP + N-Acetyl-alpha-D-glucosamine 1-phosphate <=> Diphosphate + UDP-N-acetyl-alpha-D-glucosamine (R00416, EC 2.7.7.23). Catalysed by bifunctional UDP-N-acetylglucosamine pyrophosphorylase / glucosamine-1-phosphate N-acetyltransferase: glmU.
(5) UDP-N-acetyl-alpha-D-glucosamine <=> UDP-N-acetyl-3-(1-carboxyvinyl)-D-glucosamine. Phosphoenolpyruvate + UDP-N-acetyl-alpha-D-glucosamine <=> UDP-N-acetyl-3-(1-carboxyvinyl)-D-glucosamine + Orthophosphate (R00660, EC 2.5.1.7). Catalysed by UDP-N-acetylglucosamine 1-carboxyvinyltransferase: murA (PSEEN1105).
(6) UDP-N-acetyl-3-(1-carboxyvinyl)-D-glucosamine <=> UDP-N-acetylmuramate. UDP-N-acetylmuramate + NAD+ <=> UDP-N-acetyl-3-(1-carboxyvinyl)-D-glucosamine + NADH + H+ (R03191, EC 1.3.1.98). Catalysed by UDP-N-acetylmuramate dehydrogenase: murB (PSEEN1607). Alternatively: UDP-N-acetylmuramate + NADP+ <=> UDP-N-acetyl-3-(1-carboxyvinyl)-D-glucosamine + NADPH + H+ (R03192, EC 1.3.1.98). Catalysed by UDP-N-acetylmuramate dehydrogenase: murB.

## Reaction sequence 25
(1) Chorismate <=> Anthranilate. Chorismate + Ammonia <=> Anthranilate + Pyruvate + H2O (R00985, EC 4.1.3.27). Catalysed by anthranilate synthase component I: trpE (PSEEN0444); anthranilate synthase component II: trpG (PSEEN0447). Alternatively: Chorismate + L-Glutamine <=> Anthranilate + Pyruvate + L-Glutamate (R00986, EC 4.1.3.27). Catalysed by anthranilate synthase component I: trpE; anthranilate synthase component II: trpG.
(2) Anthranilate <=> N-(5-Phospho-D-ribosyl)anthranilate. N-(5-Phospho-D-ribosyl)anthranilate + Diphosphate <=> Anthranilate + 5-Phospho-alpha-D-ribose 1-diphosphate (R01073, EC 2.4.2.18). Catalysed by anthranilate phosphoribosyltransferase: trpD (PSEEN0448).
(3) N-(5-Phospho-D-ribosyl)anthranilate <=> 1-(2-Carboxyphenylamino)-1-deoxy-D-ribulose 5-phosphate (R03509, EC 5.3.1.24). Catalysed by phosphoribosylanthranilate isomerase: trpF (PSEEN1690).
(4) 1-(2-Carboxyphenylamino)-1-deoxy-D-ribulose 5-phosphate <=> Indoleglycerol phosphate. 1-(2-Carboxyphenylamino)-1-deoxy-D-ribulose 5-phosphate <=> Indoleglycerol phosphate + CO2 + H2O (R03508, EC 4.1.1.48). Catalysed by indole-3-glycerol phosphate synthase: trpC (PSEEN0449).
(5) Indoleglycerol phosphate <=> L-Tryptophan. L-Serine + Indoleglycerol phosphate <=> L-Tryptophan + D-Glyceraldehyde 3-phosphate + H2O (R02722, EC 4.2.1.20). Catalysed by tryptophan synthase alpha chain: trpA (PSEEN0037); tryptophan synthase beta chain: trpB (PSEEN0038).

## Reaction sequence 26
(1) L-Glutamate <=> N-Acetyl-L-glutamate. Acetyl-CoA + L-Glutamate <=> CoA + N-Acetyl-L-glutamate (R00259, EC 2.3.1.1). Catalysed by glutamate N-acetyltransferase / amino-acid N-acetyltransferase: argJ (PSEEN4476); amino-acid N-acetyltransferase: argA (PSEEN5300).
(2) N-Acetyl-L-glutamate <=> N-Acetyl-L-glutamate 5-phosphate. ATP + N-Acetyl-L-glutamate <=> ADP + N-Acetyl-L-glutamate 5-phosphate (R02649, EC 2.7.2.8). Catalysed by acetylglutamate kinase: argB (PSEEN5435).
(3) N-Acetyl-L-glutamate 5-phosphate <=> N-Acetyl-L-glutamate 5-semialdehyde. N-Acetyl-L-glutamate 5-semialdehyde + Orthophosphate + NADP+ <=> N-Acetyl-L-glutamate 5-phosphate + NADPH + H+ (R03443, EC 1.2.1.38). Catalysed by N-acetyl-gamma-glutamyl-phosphate reductase: argC (PSEEN0460), PSEEN1929.
(4) N-Acetyl-L-glutamate 5-semialdehyde <=> N-Acetylornithine. N-Acetylornithine + 2-Oxoglutarate <=> N-Acetyl-L-glutamate 5-semialdehyde + L-Glutamate (R02283, EC 2.6.1.11). Catalysed by acetylornithine/N-succinyldiaminopimelate aminotransferase: PSEEN5110.
(5) N-Acetylornithine <=> L-Ornithine. N-Acetylornithine + H2O <=> Acetate + L-Ornithine (R00669, EC 3.5.1.16). Catalysed by acetylornithine deacetylase: PSEEN2650, argE (PSEEN5301). Alternatively: N-Acetylornithine + L-Glutamate <=> L-Ornithine + N-Acetyl-L-glutamate (R02282, EC 2.3.1.35). Catalysed by glutamate N-acetyltransferase / amino-acid N-acetyltransferase: argJ.

## Reaction sequence 27
(1) Uracil <=> 5,6-Dihydrouracil. 5,6-Dihydrouracil + NAD+ <=> Uracil + NADH + H+ (R00977, EC 1.3.1.1). Catalysed by dihydropyrimidine dehydrogenase (NAD+) subunit PreT: PSEEN3252; dihydropyrimidine dehydrogenase (NAD+) subunit PreA: PSEEN3251.
(2) 5,6-Dihydrouracil <=> 3-Ureidopropionate. 5,6-Dihydrouracil + H2O <=> 3-Ureidopropionate (R02269, EC 3.5.2.2). Catalysed by dihydropyrimidinase: dht (PSEEN3253).
(3) 3-Ureidopropionate <=> beta-Alanine. 3-Ureidopropionate + H2O <=> beta-Alanine + CO2 + Ammonia (R00905, EC 3.5.1.6). Catalysed by beta-ureidopropionase / N-carbamoyl-L-amino-acid hydrolase: PSEEN3255.
(4) New starting compound: Thymine <=> (R)-5,6-Dihydrothymine. (R)-5,6-Dihydrothymine + NAD+ <=> Thymine + NADH + H+ (R11026, EC 1.3.1.1). Catalysed by dihydropyrimidine dehydrogenase (NAD+) subunit PreT: PSEEN3252; dihydropyrimidine dehydrogenase (NAD+) subunit PreA: PSEEN3251.
(5) (R)-5,6-Dihydrothymine <=> (R)-3-Ureidoisobutyrate. (R)-5,6-Dihydrothymine + H2O <=> (R)-3-Ureidoisobutyrate (R03055, EC 3.5.2.2). Catalysed by dihydropyrimidinase: dht.
(6) (R)-3-Ureidoisobutyrate <=> (R)-3-Amino-2-methylpropanoate. (R)-3-Ureidoisobutyrate + H2O <=> (R)-3-Amino-2-methylpropanoate + CO2 + Ammonia (R04666, EC 3.5.1.6). Catalysed by beta-ureidopropionase / N-carbamoyl-L-amino-acid hydrolase: PSEEN3255.

## Reaction sequence 28
(1) Acetyl-CoA + Oxaloacetate <=> Citrate. Reaction R00351 (gltA, prpC), as in step 1 of reaction sequence 3.
(2) Citrate <=> cis-Aconitate. Reaction R01325 (acnB, acnA), as in step 2 of reaction sequence 3.
(3) cis-Aconitate <=> Isocitrate. Reaction R01900 (acnB, acnA), as in step 2 of reaction sequence 3.
(4) Isocitrate <=> Glyoxylate. Isocitrate <=> Succinate + Glyoxylate (R00479, EC 4.1.3.1). Catalysed by isocitrate/methylisocitrate lyase: aceA.
(5) Acetyl-CoA + Glyoxylate <=> (S)-Malate. (S)-Malate + CoA <=> Acetyl-CoA + H2O + Glyoxylate (R00472, EC 2.3.3.9). Catalysed by malate synthase: glcB (PSEEN5127).
(6) (S)-Malate <=> Oxaloacetate. Reaction R00342 (mdh), as in step 10 of reaction sequence 3.

## Reaction sequence 29
(1) L-Aspartate <=> 4-Phospho-L-aspartate. Reaction R00480 (PSEEN3874), as in step 1 of reaction sequence 9.
(2) 4-Phospho-L-aspartate <=> L-Aspartate 4-semialdehyde. Reaction R02291 (asd), as in step 2 of reaction sequence 9.
(3) L-Aspartate 4-semialdehyde <=> L-Homoserine. L-Homoserine + NAD+ <=> L-Aspartate 4-semialdehyde + NADH + H+ (R01773, EC 1.1.1.3). Catalysed by homoserine dehydrogenase: hom (PSEEN4252). Alternatively: L-Homoserine + NADP+ <=> L-Aspartate 4-semialdehyde + NADPH + H+ (R01775, EC 1.1.1.3). Catalysed by homoserine dehydrogenase: hom.
(4) L-Homoserine <=> O-Phospho-L-homoserine. ATP + L-Homoserine <=> ADP + O-Phospho-L-homoserine (R01771, EC 2.7.1.39). Catalysed by homoserine kinase type II: thrB (PSEEN0074).
(5) O-Phospho-L-homoserine <=> L-Threonine. O-Phospho-L-homoserine + H2O <=> L-Threonine + Orthophosphate (R01466, EC 4.2.3.1). Catalysed by threonine synthase: PSEEN3862, thrC (PSEEN4251).

## Reaction sequence 30
(1) UDP <=> dUDP. Reaction R02018 (nrdA, nrdB), as in step 7 of reaction sequence 16.
(2) dUDP <=> dUTP. Reaction R02331 (ndk), as in step 8 of reaction sequence 16.
(3) dUTP <=> dUMP. dUTP + H2O <=> dUMP + Diphosphate (R02100, EC 3.6.1.23). Catalysed by dUTP diphosphatase: dut (PSEEN5433).
(4) dUMP <=> dTMP. dUMP + 5,10-Methylenetetrahydrofolate <=> Dihydrofolate + dTMP (R02101, EC 2.1.1.45). Catalysed by thymidylate synthase: thyA (PSEEN5234).
(5) dTMP <=> dTDP. ATP + dTMP <=> ADP + dTDP (R02094, EC 2.7.4.9). Catalysed by dTMP kinase: tmk (PSEEN1624).
(6) dTDP <=> dTTP. ATP + dTDP <=> ADP + dTTP (R02093, EC 2.7.4.6). Catalysed by nucleoside-diphosphate kinase: ndk.

## Reaction sequence 31 (genes listed for only part of it)
(1) AMP <=> IMP. Reaction R00181. No gene is listed for this step.
(2) IMP <=> Inosine. IMP + H2O <=> Inosine + Orthophosphate (R01126, EC 3.1.3.5, 3.1.3.-). Catalysed by 5'-nucleotidase: PSEEN1936; 5'/3'-nucleotidase: surE (PSEEN4192); GMP/IMP 5'-nucleotidase: PSEEN0244.
(3) From the substrate of step 1: AMP <=> Adenosine. AMP + H2O <=> Adenosine + Orthophosphate (R00183, EC 3.1.3.5). Catalysed by 5'-nucleotidase: PSEEN1936; 5'/3'-nucleotidase: surE.
(4) Adenosine <=> Inosine. Adenosine + H2O <=> Inosine + Ammonia (R01560, EC 3.5.4.4). Catalysed by purine-nucleoside/S-methyl-5'-thioadenosine phosphorylase / adenosine deaminase: PSEEN4679.
(5) Inosine <=> Hypoxanthine. Inosine + Orthophosphate <=> Hypoxanthine + alpha-D-Ribose 1-phosphate (R01863, EC 2.4.2.1). Catalysed by purine-nucleoside/S-methyl-5'-thioadenosine phosphorylase / adenosine deaminase: PSEEN4679; purine/pyrimidine-nucleoside phosphorylase: PSEEN1810.
(6) Hypoxanthine <=> Xanthine. Hypoxanthine + NAD+ + H2O <=> Xanthine + NADH + H+ (R01768, EC 1.17.1.4). Catalysed by xanthine dehydrogenase small subunit: PSEEN1765; xanthine dehydrogenase large subunit: PSEEN1764.
(7) Xanthine <=> Urate. Xanthine + NAD+ + H2O <=> Urate + NADH + H+ (R02103, EC 1.17.1.4). Catalysed by xanthine dehydrogenase small subunit: PSEEN1765; xanthine dehydrogenase large subunit: PSEEN1764.

## Reaction sequence 32
(1) IMP <=> Xanthosine 5'-phosphate. IMP + NAD+ + H2O <=> Xanthosine 5'-phosphate + NADH + H+ (R01130, EC 1.1.1.205). Catalysed by IMP dehydrogenase: guaB (PSEEN4393).
(2) Xanthosine 5'-phosphate <=> GMP. ATP + Xanthosine 5'-phosphate + Ammonia <=> AMP + Diphosphate + GMP (R01230, EC 6.3.5.2). Catalysed by GMP synthase (glutamine-hydrolysing): guaA (PSEEN4392). Alternatively: ATP + Xanthosine 5'-phosphate + L-Glutamine + H2O <=> AMP + Diphosphate + GMP + L-Glutamate (R01231, EC 6.3.5.2). Catalysed by GMP synthase (glutamine-hydrolysing): guaA.
(3) GMP <=> GDP. ATP + GMP <=> ADP + GDP (R00332, EC 2.7.4.8). Catalysed by guanylate kinase: gmk (PSEEN5441).
(4) GDP <=> GTP. ATP + GDP <=> ADP + GTP (R00330, EC 2.7.4.6). Catalysed by nucleoside-diphosphate kinase: ndk.

## Reaction sequence 33
(1) UMP <=> UDP. ATP + UMP <=> ADP + UDP (R00158, EC 2.7.4.22). Catalysed by uridylate kinase: pyrH (PSEEN4218).
(2) UDP <=> UTP. ATP + UDP <=> ADP + UTP (R00156, EC 2.7.4.6). Catalysed by nucleoside-diphosphate kinase: ndk.
(3) UTP <=> CTP. ATP + UTP + Ammonia <=> ADP + Orthophosphate + CTP (R00571, EC 6.3.4.2). Catalysed by CTP synthase: pyrG (PSEEN4202). Alternatively: ATP + UTP + L-Glutamine + H2O <=> ADP + Orthophosphate + CTP + L-Glutamate (R00573, EC 6.3.4.2). Catalysed by CTP synthase: pyrG.
(4) CTP <=> CDP. ATP + CDP <=> ADP + CTP (R00570, EC 2.7.4.6). Catalysed by nucleoside-diphosphate kinase: ndk.

## Reaction sequence 34
(1) L-Tyrosine <=> 3-(4-Hydroxyphenyl)pyruvate. L-Tyrosine + 2-Oxoglutarate <=> 3-(4-Hydroxyphenyl)pyruvate + L-Glutamate (R00734, EC 2.6.1.1, 2.6.1.57, 2.6.1.9). Catalysed by aspartate aminotransferase: PSEEN3954; aspartate aminotransferase: phhC (PSEEN3894); histidinol-phosphate aminotransferase: hisC; aromatic-amino-acid transaminase: tyrB (PSEEN1635), tyrB-2 (PSEEN2670).
(2) 3-(4-Hydroxyphenyl)pyruvate <=> Homogentisate. 3-(4-Hydroxyphenyl)pyruvate + Oxygen <=> Homogentisate + CO2 (R02521, EC 1.13.11.27). Catalysed by 4-hydroxyphenylpyruvate dioxygenase: hpd (PSEEN3054).
(3) Homogentisate <=> 4-Maleylacetoacetate. Homogentisate + Oxygen <=> 4-Maleylacetoacetate (R02519, EC 1.13.11.5). Catalysed by homogentisate 1,2-dioxygenase: hmgA (PSEEN4612).
(4) 4-Maleylacetoacetate <=> 4-Fumarylacetoacetate (R03181, EC 5.2.1.2). Catalysed by maleylacetoacetate isomerase: mhbI (PSEEN2595), maiA (PSEEN4610).
(5) 4-Fumarylacetoacetate <=> Acetoacetate + Fumarate. Acetoacetate + Fumarate <=> 4-Fumarylacetoacetate + H2O (R01364, EC 3.7.1.2). Catalysed by fumarylacetoacetase: fah (PSEEN4611).

## Reaction sequence 35
(1) L-Histidine <=> Urocanate. L-Histidine <=> Urocanate + Ammonia (R01168, EC 4.3.1.3). Catalysed by histidine ammonia-lyase: PSEEN0356, hutH-2 (PSEEN2604), hutH (PSEEN5096).
(2) Urocanate <=> 4-Imidazolone-5-propanoate. 4-Imidazolone-5-propanoate <=> Urocanate + H2O (R02914, EC 4.2.1.49). Catalysed by urocanate hydratase: hutU (PSEEN5097).
(3) 4-Imidazolone-5-propanoate <=> N-Formimino-L-glutamate. 4-Imidazolone-5-propanoate + H2O <=> N-Formimino-L-glutamate (R02288, EC 3.5.2.7). Catalysed by imidazolonepropionase: hutI (PSEEN5094).
(4) N-Formimino-L-glutamate <=> N-Formyl-L-glutamate. N-Formimino-L-glutamate + H2O <=> N-Formyl-L-glutamate + Ammonia (R02286, EC 3.5.3.13). Catalysed by formimidoylglutamate deiminase: PSEEN5100.
(5) N-Formyl-L-glutamate <=> L-Glutamate. N-Formyl-L-glutamate + H2O <=> Formate + L-Glutamate (R00525, EC 3.5.1.68). Catalysed by N-formylglutamate deformylase: hutG (PSEEN5093).

## Reaction sequence 36
(1) L-Aspartate <=> Iminoaspartate. L-Aspartate + Oxygen <=> Iminoaspartate + Hydrogen peroxide (R00481, EC 1.4.3.16). Catalysed by L-aspartate oxidase: nadB (PSEEN4297).
(2) Iminoaspartate <=> Quinolinate. Quinolinate + 2 H2O + Orthophosphate <=> Iminoaspartate + Glycerone phosphate (R04292, EC 2.5.1.72). Catalysed by quinolinate synthase: nadA (PSEEN4071).
(3) Quinolinate <=> Nicotinate D-ribonucleotide. Nicotinate D-ribonucleotide + Diphosphate + CO2 <=> Quinolinate + 5-Phospho-alpha-D-ribose 1-diphosphate (R03348, EC 2.4.2.19). Catalysed by nicotinate-nucleotide pyrophosphorylase (carboxylating): nadC (PSEEN0925).
(4) Nicotinate D-ribonucleotide <=> Deamino-NAD+. ATP + Nicotinate D-ribonucleotide <=> Diphosphate + Deamino-NAD+ (R03005, EC 2.7.7.18). Catalysed by nicotinate-nucleotide adenylyltransferase: nadD (PSEEN4829).
(5) Deamino-NAD+ <=> NAD+. ATP + Deamino-NAD+ + Ammonia <=> AMP + Diphosphate + NAD+ (R00189, EC 6.3.1.5). Catalysed by NAD+ synthase: nadE (PSEEN4920).

## Reaction sequence 37
(1) Pantothenate <=> D-4'-Phosphopantothenate. ATP + Pantothenate <=> ADP + D-4'-Phosphopantothenate (R03018, EC 2.7.1.33). Catalysed by type III pantothenate kinase: putative transcriptional activator (PSEEN0472).
(2) D-4'-Phosphopantothenate <=> (R)-4'-Phosphopantothenoyl-L-cysteine. CTP + D-4'-Phosphopantothenate + L-Cysteine <=> CMP + Diphosphate + (R)-4'-Phosphopantothenoyl-L-cysteine (R04231, EC 6.3.2.5). Catalysed by phosphopantothenoylcysteine decarboxylase / phosphopantothenate---cysteine ligase: dfp (PSEEN5432).

The pathway described above: Metabolic pathways - Pseudomonas entomophila
KEGG pathway pen01100
